Arachidonic acid metabolism in Homo sapiens (part 2 of 5)
Subsystem of ecModel_batch (SysBioChalmers/EnzymeConstrained_humanModels), a genome-scale metabolic model of Homo sapiens. It holds 979 reactions and 100 genes.

- pmet_HMR_1065 [cytosol] + 8.4175e-07 prot_Q14032 [extracellular] → 9,10-epoxy-(6Z,12Z)-octadecadienoic acid [cytosol] + acetyl-CoA [cytosol] + AMP [cytosol] + H2O2 [cytosol] + NADH [cytosol] + PPi [cytosol]. (No11), encoded by BAAT.
- 1.8769e-05 prot_P55084 [extracellular] + pmet_HMR_1065 [cytosol] → 9,10-epoxy-(6Z,12Z)-octadecadienoic acid [cytosol] + acetyl-CoA [cytosol] + AMP [cytosol] + H2O2 [cytosol] + NADH [cytosol] + PPi [cytosol]. (No12), encoded by HADHB.
- 1.5288e-07 prot_Q16836 [extracellular] + pmet_HMR_1065 [cytosol] → 9,10-epoxy-(6Z,12Z)-octadecadienoic acid [cytosol] + acetyl-CoA [cytosol] + AMP [cytosol] + H2O2 [cytosol] + NADH [cytosol] + PPi [cytosol]. (No13), encoded by HADH.
- 0.0095785 prot_O14975 [extracellular] + pmet_HMR_1065 [cytosol] → 9,10-epoxy-(6Z,12Z)-octadecadienoic acid [cytosol] + acetyl-CoA [cytosol] + AMP [cytosol] + H2O2 [cytosol] + NADH [cytosol] + PPi [cytosol]. (No14), encoded by SLC27A2.
- pmet_HMR_1065 [cytosol] + 4.6296e-05 prot_Q5K4L6 [extracellular] → 9,10-epoxy-(6Z,12Z)-octadecadienoic acid [cytosol] + acetyl-CoA [cytosol] + AMP [cytosol] + H2O2 [cytosol] + NADH [cytosol] + PPi [cytosol]. (No15), encoded by SLC27A3.
- pmet_HMR_1065 [cytosol] + 4.6296e-05 prot_Q4L235 [extracellular] → 9,10-epoxy-(6Z,12Z)-octadecadienoic acid [cytosol] + acetyl-CoA [cytosol] + AMP [cytosol] + H2O2 [cytosol] + NADH [cytosol] + PPi [cytosol]. (No16), encoded by AASDH.
- 12.8601 prot_Q15067 [extracellular] + pmet_HMR_1065 [cytosol] → 9,10-epoxy-(6Z,12Z)-octadecadienoic acid [cytosol] + acetyl-CoA [cytosol] + AMP [cytosol] + H2O2 [cytosol] + NADH [cytosol] + PPi [cytosol]. (No17), encoded by ACOX1.
- pmet_HMR_1065 [cytosol] + 4.6296e-05 prot_Q96CM8 [extracellular] → 9,10-epoxy-(6Z,12Z)-octadecadienoic acid [cytosol] + acetyl-CoA [cytosol] + AMP [cytosol] + H2O2 [cytosol] + NADH [cytosol] + PPi [cytosol]. (No18), encoded by ACSF2.
- pmet_HMR_1065 [cytosol] + 4.6296e-05 prot_Q6P1M0 [extracellular] → 9,10-epoxy-(6Z,12Z)-octadecadienoic acid [cytosol] + acetyl-CoA [cytosol] + AMP [cytosol] + H2O2 [cytosol] + NADH [cytosol] + PPi [cytosol]. (No19), encoded by SLC27A4.
- 1.8769e-05 prot_P42765 [extracellular] + pmet_HMR_1065 [cytosol] → 9,10-epoxy-(6Z,12Z)-octadecadienoic acid [cytosol] + acetyl-CoA [cytosol] + AMP [cytosol] + H2O2 [cytosol] + NADH [cytosol] + PPi [cytosol]. (No20), encoded by ACAA2.
- pmet_HMR_1065 [cytosol] + 4.6296e-05 prot_Q4G176 [extracellular] → 9,10-epoxy-(6Z,12Z)-octadecadienoic acid [cytosol] + acetyl-CoA [cytosol] + AMP [cytosol] + H2O2 [cytosol] + NADH [cytosol] + PPi [cytosol]. (No21), encoded by ACSF3.
- 8.4175e-07 prot_Q8N9L9 [extracellular] + pmet_HMR_1065 [cytosol] → 9,10-epoxy-(6Z,12Z)-octadecadienoic acid [cytosol] + acetyl-CoA [cytosol] + AMP [cytosol] + H2O2 [cytosol] + NADH [cytosol] + PPi [cytosol]. (No22), encoded by ACOT4.
- pmet_HMR_1065 [cytosol] + 8.4175e-07 prot_Q86TX2 [extracellular] → 9,10-epoxy-(6Z,12Z)-octadecadienoic acid [cytosol] + acetyl-CoA [cytosol] + AMP [cytosol] + H2O2 [cytosol] + NADH [cytosol] + PPi [cytosol]. (No23), encoded by ACOT1.
- pmet_HMR_1065 [cytosol] + 4.5612e-06 prot_Q9UHK6 [extracellular] → 9,10-epoxy-(6Z,12Z)-octadecadienoic acid [cytosol] + acetyl-CoA [cytosol] + AMP [cytosol] + H2O2 [cytosol] + NADH [cytosol] + PPi [cytosol]. (No24), encoded by AMACR.
- 2.1786e-05 prot_P10635 [extracellular] + pmet_HMR_0950 [cytosol] → 11,12-EET [cytosol] + H2O [cytosol] + NADP+ [cytosol]. (No2), encoded by CYP2D6.
- 2.1786e-05 prot_P20815 [extracellular] + pmet_HMR_0950 [cytosol] → 11,12-EET [cytosol] + H2O [cytosol] + NADP+ [cytosol]. (No3), encoded by CYP3A5.
- 2.1786e-05 prot_P33260 [extracellular] + pmet_HMR_0950 [cytosol] → 11,12-EET [cytosol] + H2O [cytosol] + NADP+ [cytosol]. (No4), encoded by CYP2C18.
- 1.177e-05 prot_P05181 [extracellular] + pmet_HMR_0950 [cytosol] → 11,12-EET [cytosol] + H2O [cytosol] + NADP+ [cytosol]. (No5), encoded by CYP2E1.
- 2.1786e-05 prot_P51589 [extracellular] + pmet_HMR_0950 [cytosol] → 11,12-EET [cytosol] + H2O [cytosol] + NADP+ [cytosol]. (No6), encoded by CYP2J2.
- 5.3163e-06 prot_P11511 [extracellular] + pmet_HMR_0950 [cytosol] → 11,12-EET [cytosol] + H2O [cytosol] + NADP+ [cytosol]. (No7), encoded by CYP19A1.
- 2.1786e-05 prot_Q16678 [extracellular] + pmet_HMR_0950 [cytosol] → 11,12-EET [cytosol] + H2O [cytosol] + NADP+ [cytosol]. (No8), encoded by CYP1B1.
- 1.177e-05 prot_P11712 [extracellular] + pmet_HMR_0950 [cytosol] → 11,12-EET [cytosol] + H2O [cytosol] + NADP+ [cytosol]. (No9), encoded by CYP2C9.
- 2.1786e-05 prot_P10632 [extracellular] + pmet_HMR_0950 [cytosol] → 11,12-EET [cytosol] + H2O [cytosol] + NADP+ [cytosol]. (No10), encoded by CYP2C8.
- 2.1786e-05 prot_P04798 [extracellular] + pmet_HMR_0950 [cytosol] → 11,12-EET [cytosol] + H2O [cytosol] + NADP+ [cytosol]. (No11), encoded by CYP1A1.
- 2.1786e-05 prot_P05177 [extracellular] + pmet_HMR_0950 [cytosol] → 11,12-EET [cytosol] + H2O [cytosol] + NADP+ [cytosol]. (No12), encoded by CYP1A2.
- 2.1786e-05 prot_P13584 [extracellular] + pmet_HMR_0950 [cytosol] → 11,12-EET [cytosol] + H2O [cytosol] + NADP+ [cytosol]. (No13), encoded by CYP4B1.
- 2.1786e-05 prot_Q7Z449 [extracellular] + pmet_HMR_0950 [cytosol] → 11,12-EET [cytosol] + H2O [cytosol] + NADP+ [cytosol]. (No14), encoded by CYP2U1.
- 2.1786e-05 prot_P08684 [extracellular] + pmet_HMR_0950 [cytosol] → 11,12-EET [cytosol] + H2O [cytosol] + NADP+ [cytosol]. (No15), encoded by CYP3A4.
- 2.1786e-05 prot_P24462 [extracellular] + pmet_HMR_0950 [cytosol] → 11,12-EET [cytosol] + H2O [cytosol] + NADP+ [cytosol]. (No16), encoded by CYP3A7.
- 1.177e-05 prot_P33261 [extracellular] + pmet_HMR_0950 [cytosol] → 11,12-EET [cytosol] + H2O [cytosol] + NADP+ [cytosol]. (No17), encoded by CYP2C19.
- 2.1786e-05 prot_Q96SQ9 [extracellular] + pmet_HMR_0950 [cytosol] → 11,12-EET [cytosol] + H2O [cytosol] + NADP+ [cytosol]. (No18), encoded by CYP2S1.
- 0.0006065 prot_Q9HBI6 [extracellular] + pmet_HMR_0950 [cytosol] → 11,12-EET [cytosol] + H2O [cytosol] + NADP+ [cytosol]. (No19), encoded by CYP4F11.
- 2.1786e-05 prot_Q86W10 [extracellular] + pmet_HMR_0950 [cytosol] → 11,12-EET [cytosol] + H2O [cytosol] + NADP+ [cytosol]. (No20), encoded by CYP4Z1.
- 2.1786e-05 prot_Q9HCS2 [extracellular] + pmet_HMR_0950 [cytosol] → 11,12-EET [cytosol] + H2O [cytosol] + NADP+ [cytosol]. (No21), encoded by CYP4F12.
- 2.1786e-05 prot_Q8N118 [extracellular] + pmet_HMR_0950 [cytosol] → 11,12-EET [cytosol] + H2O [cytosol] + NADP+ [cytosol]. (No22), encoded by CYP4X1.
- 2.1786e-05 prot_P98187 [extracellular] + pmet_HMR_0950 [cytosol] → 11,12-EET [cytosol] + H2O [cytosol] + NADP+ [cytosol]. (No23), encoded by CYP4F8.
- 1.177e-05 prot_P20813 [extracellular] + pmet_HMR_0950 [cytosol] → 11,12-EET [cytosol] + H2O [cytosol] + NADP+ [cytosol]. (No24), encoded by CYP2B6.
- 2.1786e-05 prot_P24903 [extracellular] + pmet_HMR_0950 [cytosol] → 11,12-EET [cytosol] + H2O [cytosol] + NADP+ [cytosol]. (No25), encoded by CYP2F1.
- 2.1786e-05 prot_Q16696 [extracellular] + pmet_HMR_0950 [cytosol] → 11,12-EET [cytosol] + H2O [cytosol] + NADP+ [cytosol]. (No26), encoded by CYP2A13.
- 2.1786e-05 prot_P20853 [extracellular] + pmet_HMR_0950 [cytosol] → 11,12-EET [cytosol] + H2O [cytosol] + NADP+ [cytosol]. (No27), encoded by CYP2A7.
- 1.177e-05 prot_P11509 [extracellular] + pmet_HMR_0950 [cytosol] → 11,12-EET [cytosol] + H2O [cytosol] + NADP+ [cytosol]. (No28), encoded by CYP2A6.
- arachidonate + FADH2 + O2 → pmet_HMR_0951 in the cytosol. (arm), encoded by CYP3A43 or CYP2D6 or CYP3A5 or CYP2C18 or CYP2E1 or CYP2J2 or CYP19A1 or CYP1B1 or CYP2C9 or CYP2C8 or CYP1A1 or CYP1A2 or CYP4B1 or CYP2U1 or CYP3A4 or CYP3A7 or CYP2C19 or CYP2S1 or CYP4F11 or CYP4Z1 or CYP4F12 or CYP4X1 or CYP4F8 or CYP2B6 or CYP2F1 or CYP2A13 or CYP2A7 or CYP2A6.
- 2.2694e-06 prot_Q9HB55 [extracellular] + pmet_HMR_0951 [cytosol] → 11,12-EET [cytosol] + FAD [cytosol] + H2O [cytosol]. (No1), encoded by CYP3A43.
- 2.2694e-06 prot_P10635 [extracellular] + pmet_HMR_0951 [cytosol] → 11,12-EET [cytosol] + FAD [cytosol] + H2O [cytosol]. (No2), encoded by CYP2D6.
- 2.2694e-06 prot_P20815 [extracellular] + pmet_HMR_0951 [cytosol] → 11,12-EET [cytosol] + FAD [cytosol] + H2O [cytosol]. (No3), encoded by CYP3A5.
- 2.2694e-06 prot_P33260 [extracellular] + pmet_HMR_0951 [cytosol] → 11,12-EET [cytosol] + FAD [cytosol] + H2O [cytosol]. (No4), encoded by CYP2C18.
- 1.7147e-05 prot_P05181 [extracellular] + pmet_HMR_0951 [cytosol] → 11,12-EET [cytosol] + FAD [cytosol] + H2O [cytosol]. (No5), encoded by CYP2E1.
- 2.2694e-06 prot_P51589 [extracellular] + pmet_HMR_0951 [cytosol] → 11,12-EET [cytosol] + FAD [cytosol] + H2O [cytosol]. (No6), encoded by CYP2J2.
- 5.3163e-06 prot_P11511 [extracellular] + pmet_HMR_0951 [cytosol] → 11,12-EET [cytosol] + FAD [cytosol] + H2O [cytosol]. (No7), encoded by CYP19A1.
- 2.2694e-06 prot_Q16678 [extracellular] + pmet_HMR_0951 [cytosol] → 11,12-EET [cytosol] + FAD [cytosol] + H2O [cytosol]. (No8), encoded by CYP1B1.
- 1.7147e-05 prot_P11712 [extracellular] + pmet_HMR_0951 [cytosol] → 11,12-EET [cytosol] + FAD [cytosol] + H2O [cytosol]. (No9), encoded by CYP2C9.
- 2.2694e-06 prot_P10632 [extracellular] + pmet_HMR_0951 [cytosol] → 11,12-EET [cytosol] + FAD [cytosol] + H2O [cytosol]. (No10), encoded by CYP2C8.
- 2.2694e-06 prot_P04798 [extracellular] + pmet_HMR_0951 [cytosol] → 11,12-EET [cytosol] + FAD [cytosol] + H2O [cytosol]. (No11), encoded by CYP1A1.
- 2.2694e-06 prot_P05177 [extracellular] + pmet_HMR_0951 [cytosol] → 11,12-EET [cytosol] + FAD [cytosol] + H2O [cytosol]. (No12), encoded by CYP1A2.
- 2.2694e-06 prot_P13584 [extracellular] + pmet_HMR_0951 [cytosol] → 11,12-EET [cytosol] + FAD [cytosol] + H2O [cytosol]. (No13), encoded by CYP4B1.
- 2.2694e-06 prot_Q7Z449 [extracellular] + pmet_HMR_0951 [cytosol] → 11,12-EET [cytosol] + FAD [cytosol] + H2O [cytosol]. (No14), encoded by CYP2U1.
- 0.0022222 prot_P08684 [extracellular] + pmet_HMR_0951 [cytosol] → 11,12-EET [cytosol] + FAD [cytosol] + H2O [cytosol]. (No15), encoded by CYP3A4.
- 2.2694e-06 prot_P24462 [extracellular] + pmet_HMR_0951 [cytosol] → 11,12-EET [cytosol] + FAD [cytosol] + H2O [cytosol]. (No16), encoded by CYP3A7.
- 1.7147e-05 prot_P33261 [extracellular] + pmet_HMR_0951 [cytosol] → 11,12-EET [cytosol] + FAD [cytosol] + H2O [cytosol]. (No17), encoded by CYP2C19.
- 2.2694e-06 prot_Q96SQ9 [extracellular] + pmet_HMR_0951 [cytosol] → 11,12-EET [cytosol] + FAD [cytosol] + H2O [cytosol]. (No18), encoded by CYP2S1.
- 0.0006065 prot_Q9HBI6 [extracellular] + pmet_HMR_0951 [cytosol] → 11,12-EET [cytosol] + FAD [cytosol] + H2O [cytosol]. (No19), encoded by CYP4F11.
- 2.2694e-06 prot_Q86W10 [extracellular] + pmet_HMR_0951 [cytosol] → 11,12-EET [cytosol] + FAD [cytosol] + H2O [cytosol]. (No20), encoded by CYP4Z1.
- 2.2694e-06 prot_Q9HCS2 [extracellular] + pmet_HMR_0951 [cytosol] → 11,12-EET [cytosol] + FAD [cytosol] + H2O [cytosol]. (No21), encoded by CYP4F12.
- 2.2694e-06 prot_Q8N118 [extracellular] + pmet_HMR_0951 [cytosol] → 11,12-EET [cytosol] + FAD [cytosol] + H2O [cytosol]. (No22), encoded by CYP4X1.
- 2.2694e-06 prot_P98187 [extracellular] + pmet_HMR_0951 [cytosol] → 11,12-EET [cytosol] + FAD [cytosol] + H2O [cytosol]. (No23), encoded by CYP4F8.
- 1.7147e-05 prot_P20813 [extracellular] + pmet_HMR_0951 [cytosol] → 11,12-EET [cytosol] + FAD [cytosol] + H2O [cytosol]. (No24), encoded by CYP2B6.
- 2.2694e-06 prot_P24903 [extracellular] + pmet_HMR_0951 [cytosol] → 11,12-EET [cytosol] + FAD [cytosol] + H2O [cytosol]. (No25), encoded by CYP2F1.
- 2.2694e-06 prot_Q16696 [extracellular] + pmet_HMR_0951 [cytosol] → 11,12-EET [cytosol] + FAD [cytosol] + H2O [cytosol]. (No26), encoded by CYP2A13.
- 2.2694e-06 prot_P20853 [extracellular] + pmet_HMR_0951 [cytosol] → 11,12-EET [cytosol] + FAD [cytosol] + H2O [cytosol]. (No27), encoded by CYP2A7.
- 1.7147e-05 prot_P11509 [extracellular] + pmet_HMR_0951 [cytosol] → 11,12-EET [cytosol] + FAD [cytosol] + H2O [cytosol]. (No28), encoded by CYP2A6.
- arachidonate + H+ + NADPH + O2 → pmet_HMR_0954 in the cytosol. (arm), encoded by CYP3A43 or CYP2D6 or CYP3A5 or CYP2C18 or CYP2E1 or CYP2J2 or CYP19A1 or CYP1B1 or CYP2C9 or CYP2C8 or CYP1A1 or CYP1A2 or CYP4B1 or CYP2U1 or CYP3A4 or CYP3A7 or CYP2C19 or CYP2S1 or CYP4F11 or CYP4Z1 or CYP4F12 or CYP4X1 or CYP4F8 or CYP2B6 or CYP2F1 or CYP2A13 or CYP2A7 or CYP2A6.
- 2.1786e-05 prot_Q9HB55 [extracellular] + pmet_HMR_0954 [cytosol] → 14,15-EET [cytosol] + H2O [cytosol] + NADP+ [cytosol]. (No1), encoded by CYP3A43.
- 14,15-EET + H2O → pmet_HMR_0957 in the cytosol. (arm), encoded by EPHX2 or EPHX1.
- 5.5556e-05 prot_P34913 [extracellular] + pmet_HMR_0957 [cytosol] → 14,15-DHET [cytosol]. (No1), encoded by EPHX2.
- 0.00020745 prot_P07099 [extracellular] + pmet_HMR_0957 [cytosol] → 14,15-DHET [cytosol]. (No2), encoded by EPHX1.
- 14,15-EET + ATP + CoA + H+ + 2 H2O + NAD+ + O2 → pmet_HMR_1068 in the cytosol. (arm), encoded by ACAA1 or HSD17B10 or HADHA or ACOX3 or ACOT7 or ACOT8 or ACOT2 or ECHS1 or SLC27A1 or HSD17B4 or BAAT or HADHB or HADH or SLC27A2 or SLC27A3 or AASDH or ACOX1 or ACSF2 or SLC27A4 or ACAA2 or ACSF3 or ACOT4 or ACOT1 or AMACR.
- 1.8769e-05 prot_P09110 [extracellular] + pmet_HMR_1068 [cytosol] → 12,13-epoxy-(6Z,9Z)-octadecadienoic acid [cytosol] + acetyl-CoA [cytosol] + AMP [cytosol] + H2O2 [cytosol] + NADH [cytosol] + PPi [cytosol]. (No1), encoded by ACAA1.
- 12,13-epoxy-(6Z,9Z)-octadecadienoic acid + ATP + CoA + 2 H2O + NAD+ + O2 → pmet_HMR_1069 in the cytosol. (arm), encoded by ACAA1 or HSD17B10 or HADHA or ACOX3 or ACOT7 or ACOT8 or ACOT2 or ECHS1 or SLC27A1 or HSD17B4 or BAAT or HADHB or HADH or SLC27A2 or SLC27A3 or AASDH or ACOX1 or ACSF2 or SLC27A4 or ACAA2 or ACSF3 or ACOT4 or ACOT1 or AMACR.
- 1.8769e-05 prot_P09110 [extracellular] + pmet_HMR_1069 [cytosol] → 10,11-epoxy-(4Z,7Z)-hexadecadienoic acid [cytosol] + acetyl-CoA [cytosol] + AMP [cytosol] + 2 H+ [cytosol] + H2O2 [cytosol] + NADH [cytosol] + PPi [cytosol]. (No1), encoded by ACAA1.
- 1.5288e-07 prot_Q99714 [extracellular] + pmet_HMR_1069 [cytosol] → 10,11-epoxy-(4Z,7Z)-hexadecadienoic acid [cytosol] + acetyl-CoA [cytosol] + AMP [cytosol] + 2 H+ [cytosol] + H2O2 [cytosol] + NADH [cytosol] + PPi [cytosol]. (No2), encoded by HSD17B10.
- 2.3837e-06 prot_P40939 [extracellular] + pmet_HMR_1069 [cytosol] → 10,11-epoxy-(4Z,7Z)-hexadecadienoic acid [cytosol] + acetyl-CoA [cytosol] + AMP [cytosol] + 2 H+ [cytosol] + H2O2 [cytosol] + NADH [cytosol] + PPi [cytosol]. (No3), encoded by HADHA.
- 12.8601 prot_O15254 [extracellular] + pmet_HMR_1069 [cytosol] → 10,11-epoxy-(4Z,7Z)-hexadecadienoic acid [cytosol] + acetyl-CoA [cytosol] + AMP [cytosol] + 2 H+ [cytosol] + H2O2 [cytosol] + NADH [cytosol] + PPi [cytosol]. (No4), encoded by ACOX3.
- 8.4175e-07 prot_O00154 [extracellular] + pmet_HMR_1069 [cytosol] → 10,11-epoxy-(4Z,7Z)-hexadecadienoic acid [cytosol] + acetyl-CoA [cytosol] + AMP [cytosol] + 2 H+ [cytosol] + H2O2 [cytosol] + NADH [cytosol] + PPi [cytosol]. (No5), encoded by ACOT7.
- 1.5964e-07 prot_O14734 [extracellular] + pmet_HMR_1069 [cytosol] → 10,11-epoxy-(4Z,7Z)-hexadecadienoic acid [cytosol] + acetyl-CoA [cytosol] + AMP [cytosol] + 2 H+ [cytosol] + H2O2 [cytosol] + NADH [cytosol] + PPi [cytosol]. (No6), encoded by ACOT8.
- 8.4175e-07 prot_P49753 [extracellular] + pmet_HMR_1069 [cytosol] → 10,11-epoxy-(4Z,7Z)-hexadecadienoic acid [cytosol] + acetyl-CoA [cytosol] + AMP [cytosol] + 2 H+ [cytosol] + H2O2 [cytosol] + NADH [cytosol] + PPi [cytosol]. (No7), encoded by ACOT2.
- 4.9017e-08 prot_P30084 [extracellular] + pmet_HMR_1069 [cytosol] → 10,11-epoxy-(4Z,7Z)-hexadecadienoic acid [cytosol] + acetyl-CoA [cytosol] + AMP [cytosol] + 2 H+ [cytosol] + H2O2 [cytosol] + NADH [cytosol] + PPi [cytosol]. (No8), encoded by ECHS1.
- 4.6296e-05 prot_Q6PCB7 [extracellular] + pmet_HMR_1069 [cytosol] → 10,11-epoxy-(4Z,7Z)-hexadecadienoic acid [cytosol] + acetyl-CoA [cytosol] + AMP [cytosol] + 2 H+ [cytosol] + H2O2 [cytosol] + NADH [cytosol] + PPi [cytosol]. (No9), encoded by SLC27A1.
- 1.4172e-06 prot_P51659 [extracellular] + pmet_HMR_1069 [cytosol] → 10,11-epoxy-(4Z,7Z)-hexadecadienoic acid [cytosol] + acetyl-CoA [cytosol] + AMP [cytosol] + 2 H+ [cytosol] + H2O2 [cytosol] + NADH [cytosol] + PPi [cytosol]. (No10), encoded by HSD17B4.
- 8.4175e-07 prot_Q14032 [extracellular] + pmet_HMR_1069 [cytosol] → 10,11-epoxy-(4Z,7Z)-hexadecadienoic acid [cytosol] + acetyl-CoA [cytosol] + AMP [cytosol] + 2 H+ [cytosol] + H2O2 [cytosol] + NADH [cytosol] + PPi [cytosol]. (No11), encoded by BAAT.
- 1.8769e-05 prot_P55084 [extracellular] + pmet_HMR_1069 [cytosol] → 10,11-epoxy-(4Z,7Z)-hexadecadienoic acid [cytosol] + acetyl-CoA [cytosol] + AMP [cytosol] + 2 H+ [cytosol] + H2O2 [cytosol] + NADH [cytosol] + PPi [cytosol]. (No12), encoded by HADHB.
- 1.5288e-07 prot_Q16836 [extracellular] + pmet_HMR_1069 [cytosol] → 10,11-epoxy-(4Z,7Z)-hexadecadienoic acid [cytosol] + acetyl-CoA [cytosol] + AMP [cytosol] + 2 H+ [cytosol] + H2O2 [cytosol] + NADH [cytosol] + PPi [cytosol]. (No13), encoded by HADH.
- 0.0095785 prot_O14975 [extracellular] + pmet_HMR_1069 [cytosol] → 10,11-epoxy-(4Z,7Z)-hexadecadienoic acid [cytosol] + acetyl-CoA [cytosol] + AMP [cytosol] + 2 H+ [cytosol] + H2O2 [cytosol] + NADH [cytosol] + PPi [cytosol]. (No14), encoded by SLC27A2.
- 4.6296e-05 prot_Q5K4L6 [extracellular] + pmet_HMR_1069 [cytosol] → 10,11-epoxy-(4Z,7Z)-hexadecadienoic acid [cytosol] + acetyl-CoA [cytosol] + AMP [cytosol] + 2 H+ [cytosol] + H2O2 [cytosol] + NADH [cytosol] + PPi [cytosol]. (No15), encoded by SLC27A3.
- 4.6296e-05 prot_Q4L235 [extracellular] + pmet_HMR_1069 [cytosol] → 10,11-epoxy-(4Z,7Z)-hexadecadienoic acid [cytosol] + acetyl-CoA [cytosol] + AMP [cytosol] + 2 H+ [cytosol] + H2O2 [cytosol] + NADH [cytosol] + PPi [cytosol]. (No16), encoded by AASDH.
- 12.8601 prot_Q15067 [extracellular] + pmet_HMR_1069 [cytosol] → 10,11-epoxy-(4Z,7Z)-hexadecadienoic acid [cytosol] + acetyl-CoA [cytosol] + AMP [cytosol] + 2 H+ [cytosol] + H2O2 [cytosol] + NADH [cytosol] + PPi [cytosol]. (No17), encoded by ACOX1.
- 4.6296e-05 prot_Q96CM8 [extracellular] + pmet_HMR_1069 [cytosol] → 10,11-epoxy-(4Z,7Z)-hexadecadienoic acid [cytosol] + acetyl-CoA [cytosol] + AMP [cytosol] + 2 H+ [cytosol] + H2O2 [cytosol] + NADH [cytosol] + PPi [cytosol]. (No18), encoded by ACSF2.
- 4.6296e-05 prot_Q6P1M0 [extracellular] + pmet_HMR_1069 [cytosol] → 10,11-epoxy-(4Z,7Z)-hexadecadienoic acid [cytosol] + acetyl-CoA [cytosol] + AMP [cytosol] + 2 H+ [cytosol] + H2O2 [cytosol] + NADH [cytosol] + PPi [cytosol]. (No19), encoded by SLC27A4.
- 1.8769e-05 prot_P42765 [extracellular] + pmet_HMR_1069 [cytosol] → 10,11-epoxy-(4Z,7Z)-hexadecadienoic acid [cytosol] + acetyl-CoA [cytosol] + AMP [cytosol] + 2 H+ [cytosol] + H2O2 [cytosol] + NADH [cytosol] + PPi [cytosol]. (No20), encoded by ACAA2.
- 4.6296e-05 prot_Q4G176 [extracellular] + pmet_HMR_1069 [cytosol] → 10,11-epoxy-(4Z,7Z)-hexadecadienoic acid [cytosol] + acetyl-CoA [cytosol] + AMP [cytosol] + 2 H+ [cytosol] + H2O2 [cytosol] + NADH [cytosol] + PPi [cytosol]. (No21), encoded by ACSF3.
- 8.4175e-07 prot_Q8N9L9 [extracellular] + pmet_HMR_1069 [cytosol] → 10,11-epoxy-(4Z,7Z)-hexadecadienoic acid [cytosol] + acetyl-CoA [cytosol] + AMP [cytosol] + 2 H+ [cytosol] + H2O2 [cytosol] + NADH [cytosol] + PPi [cytosol]. (No22), encoded by ACOT4.
- 8.4175e-07 prot_Q86TX2 [extracellular] + pmet_HMR_1069 [cytosol] → 10,11-epoxy-(4Z,7Z)-hexadecadienoic acid [cytosol] + acetyl-CoA [cytosol] + AMP [cytosol] + 2 H+ [cytosol] + H2O2 [cytosol] + NADH [cytosol] + PPi [cytosol]. (No23), encoded by ACOT1.
- 4.5612e-06 prot_Q9UHK6 [extracellular] + pmet_HMR_1069 [cytosol] → 10,11-epoxy-(4Z,7Z)-hexadecadienoic acid [cytosol] + acetyl-CoA [cytosol] + AMP [cytosol] + 2 H+ [cytosol] + H2O2 [cytosol] + NADH [cytosol] + PPi [cytosol]. (No24), encoded by AMACR.
- 1.5288e-07 prot_Q99714 [extracellular] + pmet_HMR_1068 [cytosol] → 12,13-epoxy-(6Z,9Z)-octadecadienoic acid [cytosol] + acetyl-CoA [cytosol] + AMP [cytosol] + H2O2 [cytosol] + NADH [cytosol] + PPi [cytosol]. (No2), encoded by HSD17B10.
- 2.3837e-06 prot_P40939 [extracellular] + pmet_HMR_1068 [cytosol] → 12,13-epoxy-(6Z,9Z)-octadecadienoic acid [cytosol] + acetyl-CoA [cytosol] + AMP [cytosol] + H2O2 [cytosol] + NADH [cytosol] + PPi [cytosol]. (No3), encoded by HADHA.
- 12.8601 prot_O15254 [extracellular] + pmet_HMR_1068 [cytosol] → 12,13-epoxy-(6Z,9Z)-octadecadienoic acid [cytosol] + acetyl-CoA [cytosol] + AMP [cytosol] + H2O2 [cytosol] + NADH [cytosol] + PPi [cytosol]. (No4), encoded by ACOX3.
- 8.4175e-07 prot_O00154 [extracellular] + pmet_HMR_1068 [cytosol] → 12,13-epoxy-(6Z,9Z)-octadecadienoic acid [cytosol] + acetyl-CoA [cytosol] + AMP [cytosol] + H2O2 [cytosol] + NADH [cytosol] + PPi [cytosol]. (No5), encoded by ACOT7.
- 1.5964e-07 prot_O14734 [extracellular] + pmet_HMR_1068 [cytosol] → 12,13-epoxy-(6Z,9Z)-octadecadienoic acid [cytosol] + acetyl-CoA [cytosol] + AMP [cytosol] + H2O2 [cytosol] + NADH [cytosol] + PPi [cytosol]. (No6), encoded by ACOT8.
- 8.4175e-07 prot_P49753 [extracellular] + pmet_HMR_1068 [cytosol] → 12,13-epoxy-(6Z,9Z)-octadecadienoic acid [cytosol] + acetyl-CoA [cytosol] + AMP [cytosol] + H2O2 [cytosol] + NADH [cytosol] + PPi [cytosol]. (No7), encoded by ACOT2.
- 4.9017e-08 prot_P30084 [extracellular] + pmet_HMR_1068 [cytosol] → 12,13-epoxy-(6Z,9Z)-octadecadienoic acid [cytosol] + acetyl-CoA [cytosol] + AMP [cytosol] + H2O2 [cytosol] + NADH [cytosol] + PPi [cytosol]. (No8), encoded by ECHS1.
- 4.6296e-05 prot_Q6PCB7 [extracellular] + pmet_HMR_1068 [cytosol] → 12,13-epoxy-(6Z,9Z)-octadecadienoic acid [cytosol] + acetyl-CoA [cytosol] + AMP [cytosol] + H2O2 [cytosol] + NADH [cytosol] + PPi [cytosol]. (No9), encoded by SLC27A1.
- 1.4172e-06 prot_P51659 [extracellular] + pmet_HMR_1068 [cytosol] → 12,13-epoxy-(6Z,9Z)-octadecadienoic acid [cytosol] + acetyl-CoA [cytosol] + AMP [cytosol] + H2O2 [cytosol] + NADH [cytosol] + PPi [cytosol]. (No10), encoded by HSD17B4.
- 8.4175e-07 prot_Q14032 [extracellular] + pmet_HMR_1068 [cytosol] → 12,13-epoxy-(6Z,9Z)-octadecadienoic acid [cytosol] + acetyl-CoA [cytosol] + AMP [cytosol] + H2O2 [cytosol] + NADH [cytosol] + PPi [cytosol]. (No11), encoded by BAAT.
- 1.8769e-05 prot_P55084 [extracellular] + pmet_HMR_1068 [cytosol] → 12,13-epoxy-(6Z,9Z)-octadecadienoic acid [cytosol] + acetyl-CoA [cytosol] + AMP [cytosol] + H2O2 [cytosol] + NADH [cytosol] + PPi [cytosol]. (No12), encoded by HADHB.
- 1.5288e-07 prot_Q16836 [extracellular] + pmet_HMR_1068 [cytosol] → 12,13-epoxy-(6Z,9Z)-octadecadienoic acid [cytosol] + acetyl-CoA [cytosol] + AMP [cytosol] + H2O2 [cytosol] + NADH [cytosol] + PPi [cytosol]. (No13), encoded by HADH.
- 0.0095785 prot_O14975 [extracellular] + pmet_HMR_1068 [cytosol] → 12,13-epoxy-(6Z,9Z)-octadecadienoic acid [cytosol] + acetyl-CoA [cytosol] + AMP [cytosol] + H2O2 [cytosol] + NADH [cytosol] + PPi [cytosol]. (No14), encoded by SLC27A2.
- 4.6296e-05 prot_Q5K4L6 [extracellular] + pmet_HMR_1068 [cytosol] → 12,13-epoxy-(6Z,9Z)-octadecadienoic acid [cytosol] + acetyl-CoA [cytosol] + AMP [cytosol] + H2O2 [cytosol] + NADH [cytosol] + PPi [cytosol]. (No15), encoded by SLC27A3.
- 4.6296e-05 prot_Q4L235 [extracellular] + pmet_HMR_1068 [cytosol] → 12,13-epoxy-(6Z,9Z)-octadecadienoic acid [cytosol] + acetyl-CoA [cytosol] + AMP [cytosol] + H2O2 [cytosol] + NADH [cytosol] + PPi [cytosol]. (No16), encoded by AASDH.
- 12.8601 prot_Q15067 [extracellular] + pmet_HMR_1068 [cytosol] → 12,13-epoxy-(6Z,9Z)-octadecadienoic acid [cytosol] + acetyl-CoA [cytosol] + AMP [cytosol] + H2O2 [cytosol] + NADH [cytosol] + PPi [cytosol]. (No17), encoded by ACOX1.
- 4.6296e-05 prot_Q96CM8 [extracellular] + pmet_HMR_1068 [cytosol] → 12,13-epoxy-(6Z,9Z)-octadecadienoic acid [cytosol] + acetyl-CoA [cytosol] + AMP [cytosol] + H2O2 [cytosol] + NADH [cytosol] + PPi [cytosol]. (No18), encoded by ACSF2.
- 4.6296e-05 prot_Q6P1M0 [extracellular] + pmet_HMR_1068 [cytosol] → 12,13-epoxy-(6Z,9Z)-octadecadienoic acid [cytosol] + acetyl-CoA [cytosol] + AMP [cytosol] + H2O2 [cytosol] + NADH [cytosol] + PPi [cytosol]. (No19), encoded by SLC27A4.
- 1.8769e-05 prot_P42765 [extracellular] + pmet_HMR_1068 [cytosol] → 12,13-epoxy-(6Z,9Z)-octadecadienoic acid [cytosol] + acetyl-CoA [cytosol] + AMP [cytosol] + H2O2 [cytosol] + NADH [cytosol] + PPi [cytosol]. (No20), encoded by ACAA2.
- 4.6296e-05 prot_Q4G176 [extracellular] + pmet_HMR_1068 [cytosol] → 12,13-epoxy-(6Z,9Z)-octadecadienoic acid [cytosol] + acetyl-CoA [cytosol] + AMP [cytosol] + H2O2 [cytosol] + NADH [cytosol] + PPi [cytosol]. (No21), encoded by ACSF3.
- 8.4175e-07 prot_Q8N9L9 [extracellular] + pmet_HMR_1068 [cytosol] → 12,13-epoxy-(6Z,9Z)-octadecadienoic acid [cytosol] + acetyl-CoA [cytosol] + AMP [cytosol] + H2O2 [cytosol] + NADH [cytosol] + PPi [cytosol]. (No22), encoded by ACOT4.
- 8.4175e-07 prot_Q86TX2 [extracellular] + pmet_HMR_1068 [cytosol] → 12,13-epoxy-(6Z,9Z)-octadecadienoic acid [cytosol] + acetyl-CoA [cytosol] + AMP [cytosol] + H2O2 [cytosol] + NADH [cytosol] + PPi [cytosol]. (No23), encoded by ACOT1.
- 4.5612e-06 prot_Q9UHK6 [extracellular] + pmet_HMR_1068 [cytosol] → 12,13-epoxy-(6Z,9Z)-octadecadienoic acid [cytosol] + acetyl-CoA [cytosol] + AMP [cytosol] + H2O2 [cytosol] + NADH [cytosol] + PPi [cytosol]. (No24), encoded by AMACR.
- 2.1786e-05 prot_P10635 [extracellular] + pmet_HMR_0954 [cytosol] → 14,15-EET [cytosol] + H2O [cytosol] + NADP+ [cytosol]. (No2), encoded by CYP2D6.
- 2.1786e-05 prot_P20815 [extracellular] + pmet_HMR_0954 [cytosol] → 14,15-EET [cytosol] + H2O [cytosol] + NADP+ [cytosol]. (No3), encoded by CYP3A5.
- 2.1786e-05 prot_P33260 [extracellular] + pmet_HMR_0954 [cytosol] → 14,15-EET [cytosol] + H2O [cytosol] + NADP+ [cytosol]. (No4), encoded by CYP2C18.
- 1.177e-05 prot_P05181 [extracellular] + pmet_HMR_0954 [cytosol] → 14,15-EET [cytosol] + H2O [cytosol] + NADP+ [cytosol]. (No5), encoded by CYP2E1.
- 2.1786e-05 prot_P51589 [extracellular] + pmet_HMR_0954 [cytosol] → 14,15-EET [cytosol] + H2O [cytosol] + NADP+ [cytosol]. (No6), encoded by CYP2J2.
- 5.3163e-06 prot_P11511 [extracellular] + pmet_HMR_0954 [cytosol] → 14,15-EET [cytosol] + H2O [cytosol] + NADP+ [cytosol]. (No7), encoded by CYP19A1.
- 2.1786e-05 prot_Q16678 [extracellular] + pmet_HMR_0954 [cytosol] → 14,15-EET [cytosol] + H2O [cytosol] + NADP+ [cytosol]. (No8), encoded by CYP1B1.
- 1.177e-05 prot_P11712 [extracellular] + pmet_HMR_0954 [cytosol] → 14,15-EET [cytosol] + H2O [cytosol] + NADP+ [cytosol]. (No9), encoded by CYP2C9.
- 2.1786e-05 prot_P10632 [extracellular] + pmet_HMR_0954 [cytosol] → 14,15-EET [cytosol] + H2O [cytosol] + NADP+ [cytosol]. (No10), encoded by CYP2C8.
- 2.1786e-05 prot_P04798 [extracellular] + pmet_HMR_0954 [cytosol] → 14,15-EET [cytosol] + H2O [cytosol] + NADP+ [cytosol]. (No11), encoded by CYP1A1.
- 2.1786e-05 prot_P05177 [extracellular] + pmet_HMR_0954 [cytosol] → 14,15-EET [cytosol] + H2O [cytosol] + NADP+ [cytosol]. (No12), encoded by CYP1A2.
- 2.1786e-05 prot_P13584 [extracellular] + pmet_HMR_0954 [cytosol] → 14,15-EET [cytosol] + H2O [cytosol] + NADP+ [cytosol]. (No13), encoded by CYP4B1.
- 2.1786e-05 prot_Q7Z449 [extracellular] + pmet_HMR_0954 [cytosol] → 14,15-EET [cytosol] + H2O [cytosol] + NADP+ [cytosol]. (No14), encoded by CYP2U1.
- 2.1786e-05 prot_P08684 [extracellular] + pmet_HMR_0954 [cytosol] → 14,15-EET [cytosol] + H2O [cytosol] + NADP+ [cytosol]. (No15), encoded by CYP3A4.
- 2.1786e-05 prot_P24462 [extracellular] + pmet_HMR_0954 [cytosol] → 14,15-EET [cytosol] + H2O [cytosol] + NADP+ [cytosol]. (No16), encoded by CYP3A7.
- 1.177e-05 prot_P33261 [extracellular] + pmet_HMR_0954 [cytosol] → 14,15-EET [cytosol] + H2O [cytosol] + NADP+ [cytosol]. (No17), encoded by CYP2C19.
- 2.1786e-05 prot_Q96SQ9 [extracellular] + pmet_HMR_0954 [cytosol] → 14,15-EET [cytosol] + H2O [cytosol] + NADP+ [cytosol]. (No18), encoded by CYP2S1.
- 0.0006065 prot_Q9HBI6 [extracellular] + pmet_HMR_0954 [cytosol] → 14,15-EET [cytosol] + H2O [cytosol] + NADP+ [cytosol]. (No19), encoded by CYP4F11.
- 2.1786e-05 prot_Q86W10 [extracellular] + pmet_HMR_0954 [cytosol] → 14,15-EET [cytosol] + H2O [cytosol] + NADP+ [cytosol]. (No20), encoded by CYP4Z1.
- 2.1786e-05 prot_Q9HCS2 [extracellular] + pmet_HMR_0954 [cytosol] → 14,15-EET [cytosol] + H2O [cytosol] + NADP+ [cytosol]. (No21), encoded by CYP4F12.
- 2.1786e-05 prot_Q8N118 [extracellular] + pmet_HMR_0954 [cytosol] → 14,15-EET [cytosol] + H2O [cytosol] + NADP+ [cytosol]. (No22), encoded by CYP4X1.
- 2.1786e-05 prot_P98187 [extracellular] + pmet_HMR_0954 [cytosol] → 14,15-EET [cytosol] + H2O [cytosol] + NADP+ [cytosol]. (No23), encoded by CYP4F8.
- 1.177e-05 prot_P20813 [extracellular] + pmet_HMR_0954 [cytosol] → 14,15-EET [cytosol] + H2O [cytosol] + NADP+ [cytosol]. (No24), encoded by CYP2B6.
- 2.1786e-05 prot_P24903 [extracellular] + pmet_HMR_0954 [cytosol] → 14,15-EET [cytosol] + H2O [cytosol] + NADP+ [cytosol]. (No25), encoded by CYP2F1.
- 2.1786e-05 prot_Q16696 [extracellular] + pmet_HMR_0954 [cytosol] → 14,15-EET [cytosol] + H2O [cytosol] + NADP+ [cytosol]. (No26), encoded by CYP2A13.
- 2.1786e-05 prot_P20853 [extracellular] + pmet_HMR_0954 [cytosol] → 14,15-EET [cytosol] + H2O [cytosol] + NADP+ [cytosol]. (No27), encoded by CYP2A7.
- 1.177e-05 prot_P11509 [extracellular] + pmet_HMR_0954 [cytosol] → 14,15-EET [cytosol] + H2O [cytosol] + NADP+ [cytosol]. (No28), encoded by CYP2A6.
- arachidonate + FADH2 + O2 → pmet_HMR_0955 in the cytosol. (arm), encoded by CYP3A43 or CYP2D6 or CYP3A5 or CYP2C18 or CYP2E1 or CYP2J2 or CYP19A1 or CYP1B1 or CYP2C9 or CYP2C8 or CYP1A1 or CYP1A2 or CYP4B1 or CYP2U1 or CYP3A4 or CYP3A7 or CYP2C19 or CYP2S1 or CYP4F11 or CYP4Z1 or CYP4F12 or CYP4X1 or CYP4F8 or CYP2B6 or CYP2F1 or CYP2A13 or CYP2A7 or CYP2A6.
- 2.2694e-06 prot_Q9HB55 [extracellular] + pmet_HMR_0955 [cytosol] → 14,15-EET [cytosol] + FAD [cytosol] + H2O [cytosol]. (No1), encoded by CYP3A43.
- 2.2694e-06 prot_P10635 [extracellular] + pmet_HMR_0955 [cytosol] → 14,15-EET [cytosol] + FAD [cytosol] + H2O [cytosol]. (No2), encoded by CYP2D6.
- 2.2694e-06 prot_P20815 [extracellular] + pmet_HMR_0955 [cytosol] → 14,15-EET [cytosol] + FAD [cytosol] + H2O [cytosol]. (No3), encoded by CYP3A5.
- 2.2694e-06 prot_P33260 [extracellular] + pmet_HMR_0955 [cytosol] → 14,15-EET [cytosol] + FAD [cytosol] + H2O [cytosol]. (No4), encoded by CYP2C18.
- 1.7147e-05 prot_P05181 [extracellular] + pmet_HMR_0955 [cytosol] → 14,15-EET [cytosol] + FAD [cytosol] + H2O [cytosol]. (No5), encoded by CYP2E1.
- 2.2694e-06 prot_P51589 [extracellular] + pmet_HMR_0955 [cytosol] → 14,15-EET [cytosol] + FAD [cytosol] + H2O [cytosol]. (No6), encoded by CYP2J2.
- 5.3163e-06 prot_P11511 [extracellular] + pmet_HMR_0955 [cytosol] → 14,15-EET [cytosol] + FAD [cytosol] + H2O [cytosol]. (No7), encoded by CYP19A1.
- 2.2694e-06 prot_Q16678 [extracellular] + pmet_HMR_0955 [cytosol] → 14,15-EET [cytosol] + FAD [cytosol] + H2O [cytosol]. (No8), encoded by CYP1B1.
- 1.7147e-05 prot_P11712 [extracellular] + pmet_HMR_0955 [cytosol] → 14,15-EET [cytosol] + FAD [cytosol] + H2O [cytosol]. (No9), encoded by CYP2C9.
- 2.2694e-06 prot_P10632 [extracellular] + pmet_HMR_0955 [cytosol] → 14,15-EET [cytosol] + FAD [cytosol] + H2O [cytosol]. (No10), encoded by CYP2C8.
- 2.2694e-06 prot_P04798 [extracellular] + pmet_HMR_0955 [cytosol] → 14,15-EET [cytosol] + FAD [cytosol] + H2O [cytosol]. (No11), encoded by CYP1A1.
- 2.2694e-06 prot_P05177 [extracellular] + pmet_HMR_0955 [cytosol] → 14,15-EET [cytosol] + FAD [cytosol] + H2O [cytosol]. (No12), encoded by CYP1A2.
- 2.2694e-06 prot_P13584 [extracellular] + pmet_HMR_0955 [cytosol] → 14,15-EET [cytosol] + FAD [cytosol] + H2O [cytosol]. (No13), encoded by CYP4B1.
- 2.2694e-06 prot_Q7Z449 [extracellular] + pmet_HMR_0955 [cytosol] → 14,15-EET [cytosol] + FAD [cytosol] + H2O [cytosol]. (No14), encoded by CYP2U1.